Methane metabolism in Vibrio campbellii
Subsystem of 680.0 (lanl/friendlyNets), a genome-scale metabolic model of Vibrio campbellii. It holds 6 reactions and 6 genes.
The model file names no subsystems; reactions are grouped by the subsystem or pathway that their identifiers have in BiGG, VMH, KEGG or MetaCyc, so a group may be only a fragment of its pathway.

1. ATP:D-fructose-6-phosphate 1-phosphotransferase (rxn00545_c0), EC 2.7.1.11
   D-fructose-6-phosphate + ATP -> D-fructose-1,6-bisphosphate + ADP + H+  (cytosol)
   Genes: pfkA

2. D-Fructose-1,6-bisphosphate 1-phosphohydrolase (rxn00549_c0), EC 3.1.3.11
   H2O + D-fructose-1,6-bisphosphate -> Phosphate + D-fructose-6-phosphate  (cytosol)
   Genes: WP_012126871.1 or fbp

3. D-fructose-1,6-bisphosphate D-glyceraldehyde-3-phosphate-lyase (glycerone-phosphate-forming) (rxn00786_c0), EC 4.1.2.13
   D-fructose-1,6-bisphosphate <-> Glycerone-phosphate + Glyceraldehyde3-phosphate  (cytosol)
   Genes: WP_005531604.1

4. S-(hydroxymethyl)glutathione dehydrogenase (rxn04792_c0), EC 1.-.-.-, 1.1.1.284
   S-(Hydroxymethyl)glutathione + NAD <-> S-Formylglutathione + NADH + H+  (cytosol)
   Genes: WP_045371086.1

5. S-Formylglutathione hydrolase (rxn00377_c0), EC 3.1.2.12
   H2O + S-Formylglutathione <-> GSH + Formate + H+  (cytosol)
   Genes: WP_005428252.1

6. S-(hydroxymethyl)glutathione synthase (rxn04791_c0), EC 4.4.1.22
   Formaldehyde + GSH <-> S-(Hydroxymethyl)glutathione  (cytosol)

Genes: pfkA, WP_045371086.1, WP_012126871.1, fbp, WP_005531604.1, WP_005428252.1